Respiratory chain in an organism or community that the file does not name
Subsystem of SRR9219854.asm1 (Gibbons-Lab/2021_microbiome_course_data), a genome-scale metabolic model of an organism or community that the file does not name. It holds 3 reactions and 11 genes.
The model file names no subsystems; reactions are grouped by the subsystem or pathway that their identifiers have in BiGG, VMH, KEGG or MetaCyc, so a group may be only a fragment of its pathway.

- Hydrogen [extracellular space] + 2 H+ [cytosol] + Menaquinone 6 [cytosol] → 2 H+ [extracellular space] + Menaquinol 6 [cytosol]. HYDA1, encoded by k141_53_154 and k141_53_155 and k141_53_157.
- H+ + Menaquinone 6 + NADPH → Menaquinol 6 + NADP+ in the cytosol. NADPHQR, encoded by k141_138_93.
- 3 H+ [cytosol] + Menaquinone 6 [cytosol] + NADPH [cytosol] → 2 H+ [extracellular space] + Menaquinol 6 [cytosol] + NADP+ [cytosol]. NDH 1, encoded by k141_224_100 and k141_224_101 and k141_224_89 and k141_224_90 and k141_224_91 and k141_224_95 and k141_224_99.

Genes: k141_53_154, k141_53_155, k141_53_157, k141_138_93, k141_224_100, k141_224_101, k141_224_89, k141_224_90, k141_224_91, k141_224_95, k141_224_99